modelKMX_COL (edkerk/pcSecYeastSpecies): Transport (part 15 of 111)
Organism: an organism or community that the file does not name
21465 reactions and 269 genes.
The model file names no subsystems; reactions are grouped by the subsystem or pathway that their identifiers have in BiGG, VMH, KEGG or MetaCyc, so a group may be only a fragment of its pathway.

1609. KLMA_30269_M8_COPII_common_ERGLA_Sec12p_Sar1p_Sec23p_Sec24p_Erv29p COPII formation (KLMA_30269_COPII_ERGL_sec_Sec13p_Sec31p_Sec16p_Sed4p_Sec5p_Sec17p_complex)
   KLMA_30269_M8_COP_coated [endoplasmic reticulum] => KLMA 30269 M8 COP coated [cytoplasm]

1610. KLMA_30269_M8_COPII_common_ERGLA_Ypt1p_Uso1p_bug1p_Bet3p_Bet5p_Trs20p_Trs23p_Trs31p_Trs33p COPII fusion (KLMA_30269_COPII_ERGL_sec_Ypt1p_Uso1p_bug1p_Bet3p_Bet5p_Trs20p_Trs23p_Trs31p_Trs33p_complex)
   H2O [cytoplasm] + GTP [cytoplasm] + KLMA 30269 M8 COP coated [cytoplasm] => H+ [cytoplasm] + phosphate [cytoplasm] + GDP [cytoplasm] + KLMA 30269 M8[Golgi] [Golgi]

1611. KLMA 30269 M9 ERAD misfold sec Kar2p complex (KLMA_30269_misfold_ERAD_sec_Kar2p_complex)
   14 H2O[endoplasmic reticulum] + 14 ATP [endoplasmic reticulum] + KLMA_30269_M9 [endoplasmic reticulum] => 14 H+[endoplasmic reticulum] + 14 phosphate [endoplasmic reticulum] + 14 ADP [endoplasmic reticulum] + KLMA_30269_M9_misf [endoplasmic reticulum]

1612. KLMA_30269_M9_ER demanosylation_s_ERAD3A_sec_Mns1p_complex (KLMA_30269_ERAD3A_sec_Mns1p_complex)
   2 H2O[endoplasmic reticulum] + KLMA_30269_M9_misf_G1 [endoplasmic reticulum] => 2 D-mannose [endoplasmic reticulum] + KLMA_30269_M9_misf_G2 [endoplasmic reticulum]

1613. KLMA_30269_M9_ERNG_FL_NG_Htm1p_Pdi1P complex ER demanosylation (KLMA_30269_ERAD4A_sec_Mnl1p_Pdi1p_complex)
   2 H2O[endoplasmic reticulum] + KLMA_30269_M9_misf_G2 [endoplasmic reticulum] => 2 D-mannose [endoplasmic reticulum] + KLMA_30269_M9_misf_G3 [endoplasmic reticulum]

1614. KLMA 30269 M9 cycle accumulation sec acc kar2p complex (KLMA_30269_cycle_accumulation_sec_acc_Kar2p_complex)
   140 H2O[endoplasmic reticulum] + 140 ATP [endoplasmic reticulum] + KLMA_30269_M9_misf2 [endoplasmic reticulum] => 140 H+[endoplasmic reticulum] + 140 phosphate [endoplasmic reticulum] + 140 ADP [endoplasmic reticulum] + KLMA_30269_M9_misfolding_acc [endoplasmic reticulum]

1615. KLMA 30274 ERAD misfold sec Kar2p complex (KLMA_30274_misfold_ERAD_sec_Kar2p_complex)
   12 H2O[endoplasmic reticulum] + 12 ATP [endoplasmic reticulum] + KLMA_30274 [endoplasmic reticulum] => 12 H+[endoplasmic reticulum] + 12 phosphate [endoplasmic reticulum] + 12 ADP [endoplasmic reticulum] + KLMA_30274_misf [endoplasmic reticulum]

1616. KLMA 30274 cycle accumulation sec acc kar2p complex (KLMA_30274_cycle_accumulation_sec_acc_Kar2p_complex)
   120 H2O[endoplasmic reticulum] + 120 ATP [endoplasmic reticulum] + KLMA_30274_misf2 [endoplasmic reticulum] => 120 H+[endoplasmic reticulum] + 120 phosphate [endoplasmic reticulum] + 120 ADP [endoplasmic reticulum] + KLMA_30274_misfolding_acc [endoplasmic reticulum]

1617. KLMA_30274_COPII_TransM_ERGL1B_sec_Sec12p_Sar1p_Sec23p_Sec24p_Bet1p_Bos1p_complex Pre budding complex forming for soluble proteins (KLMA_30274_COPII_TransM_ERGL1B_sec_Sec12p_Sar1p_Sec23p_Sec24p_Bet1p_Bos1p_complex)
   H2O[endoplasmic reticulum] + GTP [endoplasmic reticulum] + KLMA_30274 [endoplasmic reticulum] => H+[endoplasmic reticulum] + GDP [endoplasmic reticulum] + phosphate [endoplasmic reticulum] + KLMA_30274_COP_coated [endoplasmic reticulum]

1618. KLMA_30274_COPII_common_ERGLA_Sec12p_Sar1p_Sec23p_Sec24p_Erv29p COPII formation (KLMA_30274_COPII_ERGL_sec_Sec13p_Sec31p_Sec16p_Sed4p_Sec5p_Sec17p_complex)
   KLMA_30274_COP_coated [endoplasmic reticulum] => KLMA 30274 COP coated [cytoplasm]

1619. KLMA_30274_COPII_common_ERGLA_Ypt1p_Uso1p_bug1p_Bet3p_Bet5p_Trs20p_Trs23p_Trs31p_Trs33p COPII fusion (KLMA_30274_COPII_ERGL_sec_Ypt1p_Uso1p_bug1p_Bet3p_Bet5p_Trs20p_Trs23p_Trs31p_Trs33p_complex)
   H2O [cytoplasm] + GTP [cytoplasm] + KLMA 30274 COP coated [cytoplasm] => H+ [cytoplasm] + phosphate [cytoplasm] + GDP [cytoplasm] + KLMA_30274[Golgi] [Golgi]

1620. KLMA_30276_ERNG_FLI_NG_Cwh41p_complex ER Glycan trimming I (KLMA_30276_ERNG_FLI_NG_sec_Cwh41p_complex)
   H2O[endoplasmic reticulum] + KLMA_30276_G3M9 [endoplasmic reticulum] => D-glucose[endoplasmic reticulum] + KLMA_30276_G2M9 [endoplasmic reticulum]

1621. KLMA_30276_ERNG_FLII_NG_Rot2p_complex ER Glycan trimming II (KLMA_30276_ERNG_FLII_NG_sec_Rot2p_complex)
   H2O[endoplasmic reticulum] + KLMA_30276_G2M9 [endoplasmic reticulum] => D-glucose[endoplasmic reticulum] + KLMA_30276_G1M9 [endoplasmic reticulum]

1622. KLMA_30276_ERNG_FLIII_NG_Rot2p_complex ER Glycan trimming III (KLMA_30276_ERNG_FLIII_NG_sec_Rot2p_complex)
   H2O[endoplasmic reticulum] + KLMA_30276_G1M9 [endoplasmic reticulum] => D-glucose[endoplasmic reticulum] + KLMA_30276_M9 [endoplasmic reticulum]

1623. KLMA_30276_ERNG_FLIV_NG_Mns1p_complex ER demanosylation I (KLMA_30276_ERNG_FLIV_NG_sec_Mns1p_complex)
   H2O[endoplasmic reticulum] + KLMA_30276_M9 [endoplasmic reticulum] => D-mannose [endoplasmic reticulum] + KLMA_30276_M8 [endoplasmic reticulum]

1624. KLMA_30276_M8_COPII_TransM_ERGL1B_sec_Sec12p_Sar1p_Sec23p_Sec24p_Bet1p_Bos1p_complex Pre budding complex forming for soluble proteins (KLMA_30276_COPII_TransM_ERGL1B_sec_Sec12p_Sar1p_Sec23p_Sec24p_Bet1p_Bos1p_complex)
   H2O[endoplasmic reticulum] + GTP [endoplasmic reticulum] + KLMA_30276_M8 [endoplasmic reticulum] => H+[endoplasmic reticulum] + GDP [endoplasmic reticulum] + phosphate [endoplasmic reticulum] + KLMA_30276_M8_COP_coated [endoplasmic reticulum]

1625. KLMA_30276_M8_COPII_common_ERGLA_Sec12p_Sar1p_Sec23p_Sec24p_Erv29p COPII formation (KLMA_30276_COPII_ERGL_sec_Sec13p_Sec31p_Sec16p_Sed4p_Sec5p_Sec17p_complex)
   KLMA_30276_M8_COP_coated [endoplasmic reticulum] => KLMA 30276 M8 COP coated [cytoplasm]

1626. KLMA_30276_M8_COPII_common_ERGLA_Ypt1p_Uso1p_bug1p_Bet3p_Bet5p_Trs20p_Trs23p_Trs31p_Trs33p COPII fusion (KLMA_30276_COPII_ERGL_sec_Ypt1p_Uso1p_bug1p_Bet3p_Bet5p_Trs20p_Trs23p_Trs31p_Trs33p_complex)
   H2O [cytoplasm] + GTP [cytoplasm] + KLMA 30276 M8 COP coated [cytoplasm] => H+ [cytoplasm] + phosphate [cytoplasm] + GDP [cytoplasm] + KLMA 30276 M8[Golgi] [Golgi]

1627. KLMA 30276 M9 ERAD misfold sec Kar2p complex (KLMA_30276_misfold_ERAD_sec_Kar2p_complex)
   15 H2O[endoplasmic reticulum] + 15 ATP [endoplasmic reticulum] + KLMA_30276_M9 [endoplasmic reticulum] => 15 H+[endoplasmic reticulum] + 15 phosphate [endoplasmic reticulum] + 15 ADP [endoplasmic reticulum] + KLMA_30276_M9_misf [endoplasmic reticulum]

1628. KLMA_30276_M9_ER demanosylation_s_ERAD3A_sec_Mns1p_complex (KLMA_30276_ERAD3A_sec_Mns1p_complex)
   H2O[endoplasmic reticulum] + KLMA_30276_M9_misf_G1 [endoplasmic reticulum] => D-mannose [endoplasmic reticulum] + KLMA_30276_M9_misf_G2 [endoplasmic reticulum]

1629. KLMA_30276_M9_ERNG_FL_NG_Htm1p_Pdi1P complex ER demanosylation (KLMA_30276_ERAD4A_sec_Mnl1p_Pdi1p_complex)
   H2O[endoplasmic reticulum] + KLMA_30276_M9_misf_G2 [endoplasmic reticulum] => D-mannose [endoplasmic reticulum] + KLMA_30276_M9_misf_G3 [endoplasmic reticulum]

1630. KLMA 30276 M9 cycle accumulation sec acc kar2p complex (KLMA_30276_cycle_accumulation_sec_acc_Kar2p_complex)
   150 H2O[endoplasmic reticulum] + 150 ATP [endoplasmic reticulum] + KLMA_30276_M9_misf2 [endoplasmic reticulum] => 150 H+[endoplasmic reticulum] + 150 phosphate [endoplasmic reticulum] + 150 ADP [endoplasmic reticulum] + KLMA_30276_M9_misfolding_acc [endoplasmic reticulum]

1631. KLMA_30281_ERNG_FLI_NG_Cwh41p_complex ER Glycan trimming I (KLMA_30281_ERNG_FLI_NG_sec_Cwh41p_complex)
   3 H2O[endoplasmic reticulum] + KLMA_30281_G3M9 [endoplasmic reticulum] => 3 D-glucose[endoplasmic reticulum] + KLMA_30281_G2M9 [endoplasmic reticulum]

1632. KLMA_30281_ERNG_FLII_NG_Rot2p_complex ER Glycan trimming II (KLMA_30281_ERNG_FLII_NG_sec_Rot2p_complex)
   3 H2O[endoplasmic reticulum] + KLMA_30281_G2M9 [endoplasmic reticulum] => 3 D-glucose[endoplasmic reticulum] + KLMA_30281_G1M9 [endoplasmic reticulum]

1633. KLMA_30281_ERNG_FLIII_NG_Rot2p_complex ER Glycan trimming III (KLMA_30281_ERNG_FLIII_NG_sec_Rot2p_complex)
   3 H2O[endoplasmic reticulum] + KLMA_30281_G1M9 [endoplasmic reticulum] => 3 D-glucose[endoplasmic reticulum] + KLMA_30281_M9 [endoplasmic reticulum]

1634. KLMA_30281_ERNG_FLIV_NG_Mns1p_complex ER demanosylation I (KLMA_30281_ERNG_FLIV_NG_sec_Mns1p_complex)
   3 H2O[endoplasmic reticulum] + KLMA_30281_M9 [endoplasmic reticulum] => 3 D-mannose [endoplasmic reticulum] + KLMA_30281_M8 [endoplasmic reticulum]

1635. KLMA_30281_M8_s_COPII_normal_ERGL1A_sec_Sec12p_Sar1p_Sec23p_Sec24p_Erv29p_Bet1p_Bos1p_complex Pre budding complex forming for soluble proteins (KLMA_30281_COPII_normal_ERGL1A_sec_Sec12p_Sar1p_Sec23p_Sec24p_Erv29p_Bet1p_Bos1p_complex)
   H2O[endoplasmic reticulum] + GTP [endoplasmic reticulum] + KLMA_30281_M8 [endoplasmic reticulum] => H+[endoplasmic reticulum] + GDP [endoplasmic reticulum] + phosphate [endoplasmic reticulum] + KLMA_30281_M8_COP_coated [endoplasmic reticulum]

1636. KLMA_30281_M8_COPII_common_ERGLA_Sec12p_Sar1p_Sec23p_Sec24p_Erv29p COPII formation (KLMA_30281_COPII_ERGL_sec_Sec13p_Sec31p_Sec16p_Sed4p_Sec5p_Sec17p_complex)
   KLMA_30281_M8_COP_coated [endoplasmic reticulum] => KLMA 30281 M8 COP coated [cytoplasm]

1637. KLMA_30281_M8_COPII_common_ERGLA_Ypt1p_Uso1p_bug1p_Bet3p_Bet5p_Trs20p_Trs23p_Trs31p_Trs33p COPII fusion (KLMA_30281_COPII_ERGL_sec_Ypt1p_Uso1p_bug1p_Bet3p_Bet5p_Trs20p_Trs23p_Trs31p_Trs33p_complex)
   H2O [cytoplasm] + GTP [cytoplasm] + KLMA 30281 M8 COP coated [cytoplasm] => H+ [cytoplasm] + phosphate [cytoplasm] + GDP [cytoplasm] + KLMA 30281 M8[Golgi] [Golgi]

1638. KLMA 30281 M9 ERAD misfold sec Kar2p complex (KLMA_30281_misfold_ERAD_sec_Kar2p_complex)
   13 H2O[endoplasmic reticulum] + 13 ATP [endoplasmic reticulum] + KLMA_30281_M9 [endoplasmic reticulum] => 13 H+[endoplasmic reticulum] + 13 phosphate [endoplasmic reticulum] + 13 ADP [endoplasmic reticulum] + KLMA_30281_M9_misf [endoplasmic reticulum]

1639. KLMA_30281_M9_ER demanosylation_s_ERAD3A_sec_Mns1p_complex (KLMA_30281_ERAD3A_sec_Mns1p_complex)
   3 H2O[endoplasmic reticulum] + KLMA_30281_M9_misf_G1 [endoplasmic reticulum] => 3 D-mannose [endoplasmic reticulum] + KLMA_30281_M9_misf_G2 [endoplasmic reticulum]

1640. KLMA_30281_M9_ERNG_FL_NG_Htm1p_Pdi1P complex ER demanosylation (KLMA_30281_ERAD4A_sec_Mnl1p_Pdi1p_complex)
   3 H2O[endoplasmic reticulum] + KLMA_30281_M9_misf_G2 [endoplasmic reticulum] => 3 D-mannose [endoplasmic reticulum] + KLMA_30281_M9_misf_G3 [endoplasmic reticulum]

1641. KLMA 30281 M9 cycle accumulation sec acc kar2p complex (KLMA_30281_cycle_accumulation_sec_acc_Kar2p_complex)
   130 H2O[endoplasmic reticulum] + 130 ATP [endoplasmic reticulum] + KLMA_30281_M9_misf2 [endoplasmic reticulum] => 130 H+[endoplasmic reticulum] + 130 phosphate [endoplasmic reticulum] + 130 ADP [endoplasmic reticulum] + KLMA_30281_M9_misfolding_acc [endoplasmic reticulum]

1642. KLMA_30302_ERNG_FLI_NG_Cwh41p_complex ER Glycan trimming I (KLMA_30302_ERNG_FLI_NG_sec_Cwh41p_complex)
   3 H2O[endoplasmic reticulum] + KLMA_30302_G3M9 [endoplasmic reticulum] => 3 D-glucose[endoplasmic reticulum] + KLMA_30302_G2M9 [endoplasmic reticulum]

1643. KLMA_30302_ERNG_FLII_NG_Rot2p_complex ER Glycan trimming II (KLMA_30302_ERNG_FLII_NG_sec_Rot2p_complex)
   3 H2O[endoplasmic reticulum] + KLMA_30302_G2M9 [endoplasmic reticulum] => 3 D-glucose[endoplasmic reticulum] + KLMA_30302_G1M9 [endoplasmic reticulum]

1644. KLMA_30302_ERNG_FLIII_NG_Rot2p_complex ER Glycan trimming III (KLMA_30302_ERNG_FLIII_NG_sec_Rot2p_complex)
   3 H2O[endoplasmic reticulum] + KLMA_30302_G1M9 [endoplasmic reticulum] => 3 D-glucose[endoplasmic reticulum] + KLMA_30302_M9 [endoplasmic reticulum]

1645. KLMA_30302_ERNG_FLIV_NG_Mns1p_complex ER demanosylation I (KLMA_30302_ERNG_FLIV_NG_sec_Mns1p_complex)
   3 H2O[endoplasmic reticulum] + KLMA_30302_M9 [endoplasmic reticulum] => 3 D-mannose [endoplasmic reticulum] + KLMA_30302_M8 [endoplasmic reticulum]

1646. KLMA_30302_M8_COPII_TransM_ERGL1B_sec_Sec12p_Sar1p_Sec23p_Sec24p_Bet1p_Bos1p_complex Pre budding complex forming for soluble proteins (KLMA_30302_COPII_TransM_ERGL1B_sec_Sec12p_Sar1p_Sec23p_Sec24p_Bet1p_Bos1p_complex)
   H2O[endoplasmic reticulum] + GTP [endoplasmic reticulum] + KLMA_30302_M8 [endoplasmic reticulum] => H+[endoplasmic reticulum] + GDP [endoplasmic reticulum] + phosphate [endoplasmic reticulum] + KLMA_30302_M8_COP_coated [endoplasmic reticulum]

1647. KLMA_30302_M8_COPII_common_ERGLA_Sec12p_Sar1p_Sec23p_Sec24p_Erv29p COPII formation (KLMA_30302_COPII_ERGL_sec_Sec13p_Sec31p_Sec16p_Sed4p_Sec5p_Sec17p_complex)
   KLMA_30302_M8_COP_coated [endoplasmic reticulum] => KLMA 30302 M8 COP coated [cytoplasm]

1648. KLMA_30302_M8_COPII_common_ERGLA_Ypt1p_Uso1p_bug1p_Bet3p_Bet5p_Trs20p_Trs23p_Trs31p_Trs33p COPII fusion (KLMA_30302_COPII_ERGL_sec_Ypt1p_Uso1p_bug1p_Bet3p_Bet5p_Trs20p_Trs23p_Trs31p_Trs33p_complex)
   H2O [cytoplasm] + GTP [cytoplasm] + KLMA 30302 M8 COP coated [cytoplasm] => H+ [cytoplasm] + phosphate [cytoplasm] + GDP [cytoplasm] + KLMA 30302 M8[Golgi] [Golgi]

1649. KLMA 30302 M9 ERAD misfold sec Kar2p complex (KLMA_30302_misfold_ERAD_sec_Kar2p_complex)
   25 H2O[endoplasmic reticulum] + 25 ATP [endoplasmic reticulum] + KLMA_30302_M9 [endoplasmic reticulum] => 25 H+[endoplasmic reticulum] + 25 phosphate [endoplasmic reticulum] + 25 ADP [endoplasmic reticulum] + KLMA_30302_M9_misf [endoplasmic reticulum]

1650. KLMA_30302_M9_ER demanosylation_s_ERAD3A_sec_Mns1p_complex (KLMA_30302_ERAD3A_sec_Mns1p_complex)
   3 H2O[endoplasmic reticulum] + KLMA_30302_M9_misf_G1 [endoplasmic reticulum] => 3 D-mannose [endoplasmic reticulum] + KLMA_30302_M9_misf_G2 [endoplasmic reticulum]

1651. KLMA_30302_M9_ERNG_FL_NG_Htm1p_Pdi1P complex ER demanosylation (KLMA_30302_ERAD4A_sec_Mnl1p_Pdi1p_complex)
   3 H2O[endoplasmic reticulum] + KLMA_30302_M9_misf_G2 [endoplasmic reticulum] => 3 D-mannose [endoplasmic reticulum] + KLMA_30302_M9_misf_G3 [endoplasmic reticulum]

1652. KLMA_70218_GPI_GPI transfer using sugar and lipid dispatched from misfolded GPI protein_GPIR_complex (KLMA_70218_GPIRIB_sec_GPIR_complex)
   6-O-2-O-alpha-D-mannosyl-(1-2)-{alpha-D-mannosyl-2-O-((2-aminoethyl)phosphoryl)-(1-2)-alpha-D-mannosyl-(1-6)-2-O-((2-aminoethyl)phosphoryl)-alpha-D-mannosyl-(1-4)-alpha-D-glucosaminyl}-O-inositol-P-ceramide C (C26) [endoplasmic reticulum] + KLMA_70218 [endoplasmic reticulum] => H2O[endoplasmic reticulum] + KLMA_70218_GPI_G6 [endoplasmic reticulum]

1653. KLMA 70218 GPI G6 ERAD misfold sec Kar2p complex (KLMA_70218_misfold_ERAD_sec_Kar2p_complex)
   7 H2O[endoplasmic reticulum] + 7 ATP [endoplasmic reticulum] + KLMA_70218_GPI_G6 [endoplasmic reticulum] => 7 H+[endoplasmic reticulum] + 7 phosphate [endoplasmic reticulum] + 7 ADP [endoplasmic reticulum] + KLMA_70218_GPI_G6_misf [endoplasmic reticulum]

1654. KLMA_70218_GPI_G6_COPII_GPI_ERGL1C_sec_Sec12p_Sar1p_Sec23p_Sec24p_Emp24p_Erp1p_Erp2p_Erv25p_Bos1p_Bet1p_complex Pre budding complex forming for GPI-anchored proteins (KLMA_70218_COPII_GPI_ERGL1C_sec_Sec12p_Sar1p_Sec23p_Sec24p_Emp24p_Erp1p_Erp2p_Erv25p_Bos1p_Bet1p_complex)
   H2O[endoplasmic reticulum] + GTP [endoplasmic reticulum] + KLMA_70218_GPI_G6 [endoplasmic reticulum] => H+[endoplasmic reticulum] + GDP [endoplasmic reticulum] + phosphate [endoplasmic reticulum] + KLMA_70218_GPI_G6_GPI_G1_COP [endoplasmic reticulum]

1655. KLMA_70218_GPI_G6_COPII_GPI_ERGLB_Sec13p_Sec31p_Sec16p_Sed4p_Sec5p_Sec17p COPII formation (KLMA_70218_COPII_ERGL_sec_Sec13p_Sec31p_Sec16p_Sed4p_Sec5p_Sec17p_complex)
   KLMA_70218_GPI_G6_GPI_G1_COP [endoplasmic reticulum] => KLMA 70218 GPI G6 GPI G2 COP [cytoplasm]

1656. KLMA_70218_GPI_G6_COPII_GPI_ERGLB_Ypt1p_Uso1p_bug1p_Bet3p_Bet5p_Trs20p_Trs23p_Trs31p_Trs33p COPII fusion (KLMA_70218_COPII_ERGL_sec_Ypt1p_Uso1p_bug1p_Bet3p_Bet5p_Trs20p_Trs23p_Trs31p_Trs33p_complex)
   H2O [cytoplasm] + GTP [cytoplasm] + KLMA 70218 GPI G6 GPI G2 COP [cytoplasm] => H+ [cytoplasm] + phosphate [cytoplasm] + GDP [cytoplasm] + KLMA 70218 GPI G6[Golgi] [Golgi]

1657. KLMA 30302 M9 cycle accumulation sec acc kar2p complex (KLMA_30302_cycle_accumulation_sec_acc_Kar2p_complex)
   250 H2O[endoplasmic reticulum] + 250 ATP [endoplasmic reticulum] + KLMA_30302_M9_misf2 [endoplasmic reticulum] => 250 H+[endoplasmic reticulum] + 250 phosphate [endoplasmic reticulum] + 250 ADP [endoplasmic reticulum] + KLMA_30302_M9_misfolding_acc [endoplasmic reticulum]

1658. KLMA_30305_ERNG_FLI_NG_Cwh41p_complex ER Glycan trimming I (KLMA_30305_ERNG_FLI_NG_sec_Cwh41p_complex)
   2 H2O[endoplasmic reticulum] + KLMA_30305_G3M9 [endoplasmic reticulum] => 2 D-glucose[endoplasmic reticulum] + KLMA_30305_G2M9 [endoplasmic reticulum]

1659. KLMA_30305_ERNG_FLII_NG_Rot2p_complex ER Glycan trimming II (KLMA_30305_ERNG_FLII_NG_sec_Rot2p_complex)
   2 H2O[endoplasmic reticulum] + KLMA_30305_G2M9 [endoplasmic reticulum] => 2 D-glucose[endoplasmic reticulum] + KLMA_30305_G1M9 [endoplasmic reticulum]

1660. KLMA_30305_ERNG_FLIII_NG_Rot2p_complex ER Glycan trimming III (KLMA_30305_ERNG_FLIII_NG_sec_Rot2p_complex)
   2 H2O[endoplasmic reticulum] + KLMA_30305_G1M9 [endoplasmic reticulum] => 2 D-glucose[endoplasmic reticulum] + KLMA_30305_M9 [endoplasmic reticulum]

1661. KLMA_30305_ERNG_FLIV_NG_Mns1p_complex ER demanosylation I (KLMA_30305_ERNG_FLIV_NG_sec_Mns1p_complex)
   2 H2O[endoplasmic reticulum] + KLMA_30305_M9 [endoplasmic reticulum] => 2 D-mannose [endoplasmic reticulum] + KLMA_30305_M8 [endoplasmic reticulum]

1662. KLMA_30305_M8_COPII_TransM_ERGL1B_sec_Sec12p_Sar1p_Sec23p_Sec24p_Bet1p_Bos1p_complex Pre budding complex forming for soluble proteins (KLMA_30305_COPII_TransM_ERGL1B_sec_Sec12p_Sar1p_Sec23p_Sec24p_Bet1p_Bos1p_complex)
   H2O[endoplasmic reticulum] + GTP [endoplasmic reticulum] + KLMA_30305_M8 [endoplasmic reticulum] => H+[endoplasmic reticulum] + GDP [endoplasmic reticulum] + phosphate [endoplasmic reticulum] + KLMA_30305_M8_COP_coated [endoplasmic reticulum]

1663. KLMA_30305_M8_COPII_common_ERGLA_Sec12p_Sar1p_Sec23p_Sec24p_Erv29p COPII formation (KLMA_30305_COPII_ERGL_sec_Sec13p_Sec31p_Sec16p_Sed4p_Sec5p_Sec17p_complex)
   KLMA_30305_M8_COP_coated [endoplasmic reticulum] => KLMA 30305 M8 COP coated [cytoplasm]

1664. KLMA_30305_M8_COPII_common_ERGLA_Ypt1p_Uso1p_bug1p_Bet3p_Bet5p_Trs20p_Trs23p_Trs31p_Trs33p COPII fusion (KLMA_30305_COPII_ERGL_sec_Ypt1p_Uso1p_bug1p_Bet3p_Bet5p_Trs20p_Trs23p_Trs31p_Trs33p_complex)
   H2O [cytoplasm] + GTP [cytoplasm] + KLMA 30305 M8 COP coated [cytoplasm] => H+ [cytoplasm] + phosphate [cytoplasm] + GDP [cytoplasm] + KLMA 30305 M8[Golgi] [Golgi]

1665. KLMA 30305 M9 ERAD misfold sec Kar2p complex (KLMA_30305_misfold_ERAD_sec_Kar2p_complex)
   18 H2O[endoplasmic reticulum] + 18 ATP [endoplasmic reticulum] + KLMA_30305_M9 [endoplasmic reticulum] => 18 H+[endoplasmic reticulum] + 18 phosphate [endoplasmic reticulum] + 18 ADP [endoplasmic reticulum] + KLMA_30305_M9_misf [endoplasmic reticulum]

1666. KLMA_30305_M9_ER demanosylation_s_ERAD3A_sec_Mns1p_complex (KLMA_30305_ERAD3A_sec_Mns1p_complex)
   2 H2O[endoplasmic reticulum] + KLMA_30305_M9_misf_G1 [endoplasmic reticulum] => 2 D-mannose [endoplasmic reticulum] + KLMA_30305_M9_misf_G2 [endoplasmic reticulum]

1667. KLMA_30305_M9_ERNG_FL_NG_Htm1p_Pdi1P complex ER demanosylation (KLMA_30305_ERAD4A_sec_Mnl1p_Pdi1p_complex)
   2 H2O[endoplasmic reticulum] + KLMA_30305_M9_misf_G2 [endoplasmic reticulum] => 2 D-mannose [endoplasmic reticulum] + KLMA_30305_M9_misf_G3 [endoplasmic reticulum]

1668. KLMA 30305 M9 cycle accumulation sec acc kar2p complex (KLMA_30305_cycle_accumulation_sec_acc_Kar2p_complex)
   180 H2O[endoplasmic reticulum] + 180 ATP [endoplasmic reticulum] + KLMA_30305_M9_misf2 [endoplasmic reticulum] => 180 H+[endoplasmic reticulum] + 180 phosphate [endoplasmic reticulum] + 180 ADP [endoplasmic reticulum] + KLMA_30305_M9_misfolding_acc [endoplasmic reticulum]

1669. KLMA 30310 ERAD misfold sec Kar2p complex (KLMA_30310_misfold_ERAD_sec_Kar2p_complex)
   12 H2O[endoplasmic reticulum] + 12 ATP [endoplasmic reticulum] + KLMA_30310 [endoplasmic reticulum] => 12 H+[endoplasmic reticulum] + 12 phosphate [endoplasmic reticulum] + 12 ADP [endoplasmic reticulum] + KLMA_30310_misf [endoplasmic reticulum]

1670. KLMA 30310 cycle accumulation sec acc kar2p complex (KLMA_30310_cycle_accumulation_sec_acc_Kar2p_complex)
   120 H2O[endoplasmic reticulum] + 120 ATP [endoplasmic reticulum] + KLMA_30310_misf2 [endoplasmic reticulum] => 120 H+[endoplasmic reticulum] + 120 phosphate [endoplasmic reticulum] + 120 ADP [endoplasmic reticulum] + KLMA_30310_misfolding_acc [endoplasmic reticulum]

1671. KLMA_30310_COPII_TransM_ERGL1B_sec_Sec12p_Sar1p_Sec23p_Sec24p_Bet1p_Bos1p_complex Pre budding complex forming for soluble proteins (KLMA_30310_COPII_TransM_ERGL1B_sec_Sec12p_Sar1p_Sec23p_Sec24p_Bet1p_Bos1p_complex)
   H2O[endoplasmic reticulum] + GTP [endoplasmic reticulum] + KLMA_30310 [endoplasmic reticulum] => H+[endoplasmic reticulum] + GDP [endoplasmic reticulum] + phosphate [endoplasmic reticulum] + KLMA_30310_COP_coated [endoplasmic reticulum]

1672. KLMA_30310_COPII_common_ERGLA_Sec12p_Sar1p_Sec23p_Sec24p_Erv29p COPII formation (KLMA_30310_COPII_ERGL_sec_Sec13p_Sec31p_Sec16p_Sed4p_Sec5p_Sec17p_complex)
   KLMA_30310_COP_coated [endoplasmic reticulum] => KLMA 30310 COP coated [cytoplasm]

1673. KLMA_30310_COPII_common_ERGLA_Ypt1p_Uso1p_bug1p_Bet3p_Bet5p_Trs20p_Trs23p_Trs31p_Trs33p COPII fusion (KLMA_30310_COPII_ERGL_sec_Ypt1p_Uso1p_bug1p_Bet3p_Bet5p_Trs20p_Trs23p_Trs31p_Trs33p_complex)
   H2O [cytoplasm] + GTP [cytoplasm] + KLMA 30310 COP coated [cytoplasm] => H+ [cytoplasm] + phosphate [cytoplasm] + GDP [cytoplasm] + KLMA_30310[Golgi] [Golgi]

1674. KLMA 30327 ERAD misfold sec Kar2p complex (KLMA_30327_misfold_ERAD_sec_Kar2p_complex)
   18 H2O[endoplasmic reticulum] + 18 ATP [endoplasmic reticulum] + KLMA_30327 [endoplasmic reticulum] => 18 H+[endoplasmic reticulum] + 18 phosphate [endoplasmic reticulum] + 18 ADP [endoplasmic reticulum] + KLMA_30327_misf [endoplasmic reticulum]

1675. KLMA 30327 cycle accumulation sec acc kar2p complex (KLMA_30327_cycle_accumulation_sec_acc_Kar2p_complex)
   180 H2O[endoplasmic reticulum] + 180 ATP [endoplasmic reticulum] + KLMA_30327_misf2 [endoplasmic reticulum] => 180 H+[endoplasmic reticulum] + 180 phosphate [endoplasmic reticulum] + 180 ADP [endoplasmic reticulum] + KLMA_30327_misfolding_acc [endoplasmic reticulum]

1676. KLMA_30327_COPII_TransM_ERGL1B_sec_Sec12p_Sar1p_Sec23p_Sec24p_Bet1p_Bos1p_complex Pre budding complex forming for soluble proteins (KLMA_30327_COPII_TransM_ERGL1B_sec_Sec12p_Sar1p_Sec23p_Sec24p_Bet1p_Bos1p_complex)
   H2O[endoplasmic reticulum] + GTP [endoplasmic reticulum] + KLMA_30327 [endoplasmic reticulum] => H+[endoplasmic reticulum] + GDP [endoplasmic reticulum] + phosphate [endoplasmic reticulum] + KLMA_30327_COP_coated [endoplasmic reticulum]

1677. KLMA_30327_COPII_common_ERGLA_Sec12p_Sar1p_Sec23p_Sec24p_Erv29p COPII formation (KLMA_30327_COPII_ERGL_sec_Sec13p_Sec31p_Sec16p_Sed4p_Sec5p_Sec17p_complex)
   KLMA_30327_COP_coated [endoplasmic reticulum] => KLMA 30327 COP coated [cytoplasm]

1678. KLMA_30327_COPII_common_ERGLA_Ypt1p_Uso1p_bug1p_Bet3p_Bet5p_Trs20p_Trs23p_Trs31p_Trs33p COPII fusion (KLMA_30327_COPII_ERGL_sec_Ypt1p_Uso1p_bug1p_Bet3p_Bet5p_Trs20p_Trs23p_Trs31p_Trs33p_complex)
   H2O [cytoplasm] + GTP [cytoplasm] + KLMA 30327 COP coated [cytoplasm] => H+ [cytoplasm] + phosphate [cytoplasm] + GDP [cytoplasm] + KLMA_30327[Golgi] [Golgi]

1679. KLMA 30348 ERAD misfold sec Kar2p complex (KLMA_30348_misfold_ERAD_sec_Kar2p_complex)
   8 H2O[endoplasmic reticulum] + 8 ATP [endoplasmic reticulum] + KLMA_30348 [endoplasmic reticulum] => 8 H+[endoplasmic reticulum] + 8 phosphate [endoplasmic reticulum] + 8 ADP [endoplasmic reticulum] + KLMA_30348_misf [endoplasmic reticulum]

1680. KLMA 30348 cycle accumulation sec acc kar2p complex (KLMA_30348_cycle_accumulation_sec_acc_Kar2p_complex)
   80 H2O[endoplasmic reticulum] + 80 ATP [endoplasmic reticulum] + KLMA_30348_misf2 [endoplasmic reticulum] => 80 H+[endoplasmic reticulum] + 80 phosphate [endoplasmic reticulum] + 80 ADP [endoplasmic reticulum] + KLMA_30348_misfolding_acc [endoplasmic reticulum]

1681. KLMA_30348_COPII_TransM_ERGL1B_sec_Sec12p_Sar1p_Sec23p_Sec24p_Bet1p_Bos1p_complex Pre budding complex forming for soluble proteins (KLMA_30348_COPII_TransM_ERGL1B_sec_Sec12p_Sar1p_Sec23p_Sec24p_Bet1p_Bos1p_complex)
   H2O[endoplasmic reticulum] + GTP [endoplasmic reticulum] + KLMA_30348 [endoplasmic reticulum] => H+[endoplasmic reticulum] + GDP [endoplasmic reticulum] + phosphate [endoplasmic reticulum] + KLMA_30348_COP_coated [endoplasmic reticulum]

1682. KLMA_30348_COPII_common_ERGLA_Sec12p_Sar1p_Sec23p_Sec24p_Erv29p COPII formation (KLMA_30348_COPII_ERGL_sec_Sec13p_Sec31p_Sec16p_Sed4p_Sec5p_Sec17p_complex)
   KLMA_30348_COP_coated [endoplasmic reticulum] => KLMA 30348 COP coated [cytoplasm]

1683. KLMA_30348_COPII_common_ERGLA_Ypt1p_Uso1p_bug1p_Bet3p_Bet5p_Trs20p_Trs23p_Trs31p_Trs33p COPII fusion (KLMA_30348_COPII_ERGL_sec_Ypt1p_Uso1p_bug1p_Bet3p_Bet5p_Trs20p_Trs23p_Trs31p_Trs33p_complex)
   H2O [cytoplasm] + GTP [cytoplasm] + KLMA 30348 COP coated [cytoplasm] => H+ [cytoplasm] + phosphate [cytoplasm] + GDP [cytoplasm] + KLMA_30348[Golgi] [Golgi]

1684. KLMA_30349_OG_M1_ERNG_FLI_NG_Cwh41p_complex ER Glycan trimming I (KLMA_30349_ERNG_FLI_NG_sec_Cwh41p_complex)
   H2O[endoplasmic reticulum] + KLMA_30349_OG_M1_G3M9 [endoplasmic reticulum] => D-glucose[endoplasmic reticulum] + KLMA_30349_OG_M1_G2M9 [endoplasmic reticulum]

1685. KLMA_30349_OG_M1_ERNG_FLII_NG_Rot2p_complex ER Glycan trimming II (KLMA_30349_ERNG_FLII_NG_sec_Rot2p_complex)
   H2O[endoplasmic reticulum] + KLMA_30349_OG_M1_G2M9 [endoplasmic reticulum] => D-glucose[endoplasmic reticulum] + KLMA_30349_OG_M1_G1M9 [endoplasmic reticulum]

1686. KLMA_30349_OG_M1_ERNG_FLIII_NG_Rot2p_complex ER Glycan trimming III (KLMA_30349_ERNG_FLIII_NG_sec_Rot2p_complex)
   H2O[endoplasmic reticulum] + KLMA_30349_OG_M1_G1M9 [endoplasmic reticulum] => D-glucose[endoplasmic reticulum] + KLMA_30349_OG_M1_M9 [endoplasmic reticulum]

1687. KLMA_30349_OG_M1_ERNG_FLIV_NG_Mns1p_complex ER demanosylation I (KLMA_30349_ERNG_FLIV_NG_sec_Mns1p_complex)
   H2O[endoplasmic reticulum] + KLMA_30349_OG_M1_M9 [endoplasmic reticulum] => D-mannose [endoplasmic reticulum] + KLMA_30349_OG_M1_M8 [endoplasmic reticulum]

1688. KLMA_30349_OG_M1_M8_COPII_TransM_ERGL1B_sec_Sec12p_Sar1p_Sec23p_Sec24p_Bet1p_Bos1p_complex Pre budding complex forming for soluble proteins (KLMA_30349_COPII_TransM_ERGL1B_sec_Sec12p_Sar1p_Sec23p_Sec24p_Bet1p_Bos1p_complex)
   H2O[endoplasmic reticulum] + GTP [endoplasmic reticulum] + KLMA_30349_OG_M1_M8 [endoplasmic reticulum] => H+[endoplasmic reticulum] + GDP [endoplasmic reticulum] + phosphate [endoplasmic reticulum] + KLMA_30349_OG_M1_M8_COP_coated [endoplasmic reticulum]

1689. KLMA_30349_OG_M1_M8_COPII_common_ERGLA_Sec12p_Sar1p_Sec23p_Sec24p_Erv29p COPII formation (KLMA_30349_COPII_ERGL_sec_Sec13p_Sec31p_Sec16p_Sed4p_Sec5p_Sec17p_complex)
   KLMA_30349_OG_M1_M8_COP_coated [endoplasmic reticulum] => KLMA 30349 OG M1 M8 COP coated [cytoplasm]

1690. KLMA_30349_OG_M1_M8_COPII_common_ERGLA_Ypt1p_Uso1p_bug1p_Bet3p_Bet5p_Trs20p_Trs23p_Trs31p_Trs33p COPII fusion (KLMA_30349_COPII_ERGL_sec_Ypt1p_Uso1p_bug1p_Bet3p_Bet5p_Trs20p_Trs23p_Trs31p_Trs33p_complex)
   H2O [cytoplasm] + GTP [cytoplasm] + KLMA 30349 OG M1 M8 COP coated [cytoplasm] => H+ [cytoplasm] + phosphate [cytoplasm] + GDP [cytoplasm] + KLMA 30349 OG M1 M8[Golgi] [Golgi]

1691. KLMA 30349 OG M1 M9 ERAD misfold sec Kar2p complex (KLMA_30349_misfold_ERAD_sec_Kar2p_complex)
   11 H2O[endoplasmic reticulum] + 11 ATP [endoplasmic reticulum] + KLMA_30349_OG_M1_M9 [endoplasmic reticulum] => 11 H+[endoplasmic reticulum] + 11 phosphate [endoplasmic reticulum] + 11 ADP [endoplasmic reticulum] + KLMA_30349_OG_M1_M9_misf [endoplasmic reticulum]

1692. KLMA_30349_OG_M1_M9_ER demanosylation_s_ERAD3A_sec_Mns1p_complex (KLMA_30349_ERAD3A_sec_Mns1p_complex)
   H2O[endoplasmic reticulum] + KLMA_30349_OG_M1_M9_misf_G1 [endoplasmic reticulum] => D-mannose [endoplasmic reticulum] + KLMA_30349_OG_M1_M9_misf_G2 [endoplasmic reticulum]

1693. KLMA_30349_OG_M1_M9_ERNG_FL_NG_Htm1p_Pdi1P complex ER demanosylation (KLMA_30349_ERAD4A_sec_Mnl1p_Pdi1p_complex)
   H2O[endoplasmic reticulum] + KLMA_30349_OG_M1_M9_misf_G2 [endoplasmic reticulum] => D-mannose [endoplasmic reticulum] + KLMA_30349_OG_M1_M9_misf_G3 [endoplasmic reticulum]

1694. KLMA 30349 OG M1 M9 cycle accumulation sec acc kar2p complex (KLMA_30349_cycle_accumulation_sec_acc_Kar2p_complex)
   110 H2O[endoplasmic reticulum] + 110 ATP [endoplasmic reticulum] + KLMA_30349_OG_M1_M9_misf2 [endoplasmic reticulum] => 110 H+[endoplasmic reticulum] + 110 phosphate [endoplasmic reticulum] + 110 ADP [endoplasmic reticulum] + KLMA_30349_OG_M1_M9_misfolding_acc [endoplasmic reticulum]

1695. KLMA 30352 ERAD misfold sec Kar2p complex (KLMA_30352_misfold_ERAD_sec_Kar2p_complex)
   21 H2O[endoplasmic reticulum] + 21 ATP [endoplasmic reticulum] + KLMA_30352 [endoplasmic reticulum] => 21 H+[endoplasmic reticulum] + 21 phosphate [endoplasmic reticulum] + 21 ADP [endoplasmic reticulum] + KLMA_30352_misf [endoplasmic reticulum]

1696. KLMA 30352 cycle accumulation sec acc kar2p complex (KLMA_30352_cycle_accumulation_sec_acc_Kar2p_complex)
   210 H2O[endoplasmic reticulum] + 210 ATP [endoplasmic reticulum] + KLMA_30352_misf2 [endoplasmic reticulum] => 210 H+[endoplasmic reticulum] + 210 phosphate [endoplasmic reticulum] + 210 ADP [endoplasmic reticulum] + KLMA_30352_misfolding_acc [endoplasmic reticulum]

1697. KLMA_30352_COPII_TransM_ERGL1B_sec_Sec12p_Sar1p_Sec23p_Sec24p_Bet1p_Bos1p_complex Pre budding complex forming for soluble proteins (KLMA_30352_COPII_TransM_ERGL1B_sec_Sec12p_Sar1p_Sec23p_Sec24p_Bet1p_Bos1p_complex)
   H2O[endoplasmic reticulum] + GTP [endoplasmic reticulum] + KLMA_30352 [endoplasmic reticulum] => H+[endoplasmic reticulum] + GDP [endoplasmic reticulum] + phosphate [endoplasmic reticulum] + KLMA_30352_COP_coated [endoplasmic reticulum]

1698. KLMA_30352_COPII_common_ERGLA_Sec12p_Sar1p_Sec23p_Sec24p_Erv29p COPII formation (KLMA_30352_COPII_ERGL_sec_Sec13p_Sec31p_Sec16p_Sed4p_Sec5p_Sec17p_complex)
   KLMA_30352_COP_coated [endoplasmic reticulum] => KLMA 30352 COP coated [cytoplasm]

1699. KLMA_30352_COPII_common_ERGLA_Ypt1p_Uso1p_bug1p_Bet3p_Bet5p_Trs20p_Trs23p_Trs31p_Trs33p COPII fusion (KLMA_30352_COPII_ERGL_sec_Ypt1p_Uso1p_bug1p_Bet3p_Bet5p_Trs20p_Trs23p_Trs31p_Trs33p_complex)
   H2O [cytoplasm] + GTP [cytoplasm] + KLMA 30352 COP coated [cytoplasm] => H+ [cytoplasm] + phosphate [cytoplasm] + GDP [cytoplasm] + KLMA_30352[Golgi] [Golgi]

1700. KLMA_30357_ERNG_FLI_NG_Cwh41p_complex ER Glycan trimming I (KLMA_30357_ERNG_FLI_NG_sec_Cwh41p_complex)
   H2O[endoplasmic reticulum] + KLMA_30357_G3M9 [endoplasmic reticulum] => D-glucose[endoplasmic reticulum] + KLMA_30357_G2M9 [endoplasmic reticulum]

1701. KLMA_30357_ERNG_FLII_NG_Rot2p_complex ER Glycan trimming II (KLMA_30357_ERNG_FLII_NG_sec_Rot2p_complex)
   H2O[endoplasmic reticulum] + KLMA_30357_G2M9 [endoplasmic reticulum] => D-glucose[endoplasmic reticulum] + KLMA_30357_G1M9 [endoplasmic reticulum]

1702. KLMA_30357_ERNG_FLIII_NG_Rot2p_complex ER Glycan trimming III (KLMA_30357_ERNG_FLIII_NG_sec_Rot2p_complex)
   H2O[endoplasmic reticulum] + KLMA_30357_G1M9 [endoplasmic reticulum] => D-glucose[endoplasmic reticulum] + KLMA_30357_M9 [endoplasmic reticulum]

1703. KLMA_30357_ERNG_FLIV_NG_Mns1p_complex ER demanosylation I (KLMA_30357_ERNG_FLIV_NG_sec_Mns1p_complex)
   H2O[endoplasmic reticulum] + KLMA_30357_M9 [endoplasmic reticulum] => D-mannose [endoplasmic reticulum] + KLMA_30357_M8 [endoplasmic reticulum]

1704. KLMA_30357_M8_COPII_TransM_ERGL1B_sec_Sec12p_Sar1p_Sec23p_Sec24p_Bet1p_Bos1p_complex Pre budding complex forming for soluble proteins (KLMA_30357_COPII_TransM_ERGL1B_sec_Sec12p_Sar1p_Sec23p_Sec24p_Bet1p_Bos1p_complex)
   H2O[endoplasmic reticulum] + GTP [endoplasmic reticulum] + KLMA_30357_M8 [endoplasmic reticulum] => H+[endoplasmic reticulum] + GDP [endoplasmic reticulum] + phosphate [endoplasmic reticulum] + KLMA_30357_M8_COP_coated [endoplasmic reticulum]

1705. KLMA_30357_M8_COPII_common_ERGLA_Sec12p_Sar1p_Sec23p_Sec24p_Erv29p COPII formation (KLMA_30357_COPII_ERGL_sec_Sec13p_Sec31p_Sec16p_Sed4p_Sec5p_Sec17p_complex)
   KLMA_30357_M8_COP_coated [endoplasmic reticulum] => KLMA 30357 M8 COP coated [cytoplasm]

1706. KLMA_30357_M8_COPII_common_ERGLA_Ypt1p_Uso1p_bug1p_Bet3p_Bet5p_Trs20p_Trs23p_Trs31p_Trs33p COPII fusion (KLMA_30357_COPII_ERGL_sec_Ypt1p_Uso1p_bug1p_Bet3p_Bet5p_Trs20p_Trs23p_Trs31p_Trs33p_complex)
   H2O [cytoplasm] + GTP [cytoplasm] + KLMA 30357 M8 COP coated [cytoplasm] => H+ [cytoplasm] + phosphate [cytoplasm] + GDP [cytoplasm] + KLMA 30357 M8[Golgi] [Golgi]

1707. KLMA 30357 M9 ERAD misfold sec Kar2p complex (KLMA_30357_misfold_ERAD_sec_Kar2p_complex)
   9 H2O[endoplasmic reticulum] + 9 ATP [endoplasmic reticulum] + KLMA_30357_M9 [endoplasmic reticulum] => 9 H+[endoplasmic reticulum] + 9 phosphate [endoplasmic reticulum] + 9 ADP [endoplasmic reticulum] + KLMA_30357_M9_misf [endoplasmic reticulum]

1708. KLMA_30357_M9_ER demanosylation_s_ERAD3A_sec_Mns1p_complex (KLMA_30357_ERAD3A_sec_Mns1p_complex)
   H2O[endoplasmic reticulum] + KLMA_30357_M9_misf_G1 [endoplasmic reticulum] => D-mannose [endoplasmic reticulum] + KLMA_30357_M9_misf_G2 [endoplasmic reticulum]

1709. KLMA_30357_M9_ERNG_FL_NG_Htm1p_Pdi1P complex ER demanosylation (KLMA_30357_ERAD4A_sec_Mnl1p_Pdi1p_complex)
   H2O[endoplasmic reticulum] + KLMA_30357_M9_misf_G2 [endoplasmic reticulum] => D-mannose [endoplasmic reticulum] + KLMA_30357_M9_misf_G3 [endoplasmic reticulum]

1710. KLMA 30357 M9 cycle accumulation sec acc kar2p complex (KLMA_30357_cycle_accumulation_sec_acc_Kar2p_complex)
   90 H2O[endoplasmic reticulum] + 90 ATP [endoplasmic reticulum] + KLMA_30357_M9_misf2 [endoplasmic reticulum] => 90 H+[endoplasmic reticulum] + 90 phosphate [endoplasmic reticulum] + 90 ADP [endoplasmic reticulum] + KLMA_30357_M9_misfolding_acc [endoplasmic reticulum]

1711. KLMA_30378_OG_M1_ERNG_FLI_NG_Cwh41p_complex ER Glycan trimming I (KLMA_30378_ERNG_FLI_NG_sec_Cwh41p_complex)
   2 H2O[endoplasmic reticulum] + KLMA_30378_OG_M1_G3M9 [endoplasmic reticulum] => 2 D-glucose[endoplasmic reticulum] + KLMA_30378_OG_M1_G2M9 [endoplasmic reticulum]

1712. KLMA_30378_OG_M1_ERNG_FLII_NG_Rot2p_complex ER Glycan trimming II (KLMA_30378_ERNG_FLII_NG_sec_Rot2p_complex)
   2 H2O[endoplasmic reticulum] + KLMA_30378_OG_M1_G2M9 [endoplasmic reticulum] => 2 D-glucose[endoplasmic reticulum] + KLMA_30378_OG_M1_G1M9 [endoplasmic reticulum]

1713. KLMA_30378_OG_M1_ERNG_FLIII_NG_Rot2p_complex ER Glycan trimming III (KLMA_30378_ERNG_FLIII_NG_sec_Rot2p_complex)
   2 H2O[endoplasmic reticulum] + KLMA_30378_OG_M1_G1M9 [endoplasmic reticulum] => 2 D-glucose[endoplasmic reticulum] + KLMA_30378_OG_M1_M9 [endoplasmic reticulum]

1714. KLMA_30378_OG_M1_ERNG_FLIV_NG_Mns1p_complex ER demanosylation I (KLMA_30378_ERNG_FLIV_NG_sec_Mns1p_complex)
   2 H2O[endoplasmic reticulum] + KLMA_30378_OG_M1_M9 [endoplasmic reticulum] => 2 D-mannose [endoplasmic reticulum] + KLMA_30378_OG_M1_M8 [endoplasmic reticulum]

1715. KLMA_30378_OG_M1_M8_COPII_TransM_ERGL1B_sec_Sec12p_Sar1p_Sec23p_Sec24p_Bet1p_Bos1p_complex Pre budding complex forming for soluble proteins (KLMA_30378_COPII_TransM_ERGL1B_sec_Sec12p_Sar1p_Sec23p_Sec24p_Bet1p_Bos1p_complex)
   H2O[endoplasmic reticulum] + GTP [endoplasmic reticulum] + KLMA_30378_OG_M1_M8 [endoplasmic reticulum] => H+[endoplasmic reticulum] + GDP [endoplasmic reticulum] + phosphate [endoplasmic reticulum] + KLMA_30378_OG_M1_M8_COP_coated [endoplasmic reticulum]

1716. KLMA_30378_OG_M1_M8_COPII_common_ERGLA_Sec12p_Sar1p_Sec23p_Sec24p_Erv29p COPII formation (KLMA_30378_COPII_ERGL_sec_Sec13p_Sec31p_Sec16p_Sed4p_Sec5p_Sec17p_complex)
   KLMA_30378_OG_M1_M8_COP_coated [endoplasmic reticulum] => KLMA 30378 OG M1 M8 COP coated [cytoplasm]

1717. KLMA_30378_OG_M1_M8_COPII_common_ERGLA_Ypt1p_Uso1p_bug1p_Bet3p_Bet5p_Trs20p_Trs23p_Trs31p_Trs33p COPII fusion (KLMA_30378_COPII_ERGL_sec_Ypt1p_Uso1p_bug1p_Bet3p_Bet5p_Trs20p_Trs23p_Trs31p_Trs33p_complex)
   H2O [cytoplasm] + GTP [cytoplasm] + KLMA 30378 OG M1 M8 COP coated [cytoplasm] => H+ [cytoplasm] + phosphate [cytoplasm] + GDP [cytoplasm] + KLMA 30378 OG M1 M8[Golgi] [Golgi]

1718. KLMA 30378 OG M1 M9 ERAD misfold sec Kar2p complex (KLMA_30378_misfold_ERAD_sec_Kar2p_complex)
   19 H2O[endoplasmic reticulum] + 19 ATP [endoplasmic reticulum] + KLMA_30378_OG_M1_M9 [endoplasmic reticulum] => 19 H+[endoplasmic reticulum] + 19 phosphate [endoplasmic reticulum] + 19 ADP [endoplasmic reticulum] + KLMA_30378_OG_M1_M9_misf [endoplasmic reticulum]

1719. KLMA_30378_OG_M1_M9_ER demanosylation_s_ERAD3A_sec_Mns1p_complex (KLMA_30378_ERAD3A_sec_Mns1p_complex)
   2 H2O[endoplasmic reticulum] + KLMA_30378_OG_M1_M9_misf_G1 [endoplasmic reticulum] => 2 D-mannose [endoplasmic reticulum] + KLMA_30378_OG_M1_M9_misf_G2 [endoplasmic reticulum]

1720. KLMA_30378_OG_M1_M9_ERNG_FL_NG_Htm1p_Pdi1P complex ER demanosylation (KLMA_30378_ERAD4A_sec_Mnl1p_Pdi1p_complex)
   2 H2O[endoplasmic reticulum] + KLMA_30378_OG_M1_M9_misf_G2 [endoplasmic reticulum] => 2 D-mannose [endoplasmic reticulum] + KLMA_30378_OG_M1_M9_misf_G3 [endoplasmic reticulum]

1721. KLMA 30378 OG M1 M9 cycle accumulation sec acc kar2p complex (KLMA_30378_cycle_accumulation_sec_acc_Kar2p_complex)
   190 H2O[endoplasmic reticulum] + 190 ATP [endoplasmic reticulum] + KLMA_30378_OG_M1_M9_misf2 [endoplasmic reticulum] => 190 H+[endoplasmic reticulum] + 190 phosphate [endoplasmic reticulum] + 190 ADP [endoplasmic reticulum] + KLMA_30378_OG_M1_M9_misfolding_acc [endoplasmic reticulum]

1722. KLMA_80122_GPI_GPI transfer using sugar and lipid dispatched from misfolded GPI protein_GPIR_complex (KLMA_80122_GPIRIB_sec_GPIR_complex)
   6-O-2-O-alpha-D-mannosyl-(1-2)-{alpha-D-mannosyl-2-O-((2-aminoethyl)phosphoryl)-(1-2)-alpha-D-mannosyl-(1-6)-2-O-((2-aminoethyl)phosphoryl)-alpha-D-mannosyl-(1-4)-alpha-D-glucosaminyl}-O-inositol-P-ceramide C (C26) [endoplasmic reticulum] + KLMA_80122 [endoplasmic reticulum] => H2O[endoplasmic reticulum] + KLMA_80122_GPI_G6 [endoplasmic reticulum]